One subsystem of Path2Models BMID000000142810, a genome-scale metabolic model of Thermus thermophilus (strain SG0.5JP17-16): 10 reactions and 6 genes.
The model assigns no subsystems; reactions are grouped by the KEGG pathway of their KEGG reaction, so a group may be only a fragment of its pathway. Arrows are two-way because the pipeline did not curate directions.

1. Biotinyl-5'-AMP:apo-[carboxylase] ligase (AMP-forming), EC 6.3.4.10, 6.3.4.11, 6.3.4.15, 6.3.4.9
   H(+) + AMP + Holo-[carboxylase] <=> biotinyl-5'-AMP + Apo-[carboxylase]  (intracellular)
   Genes: Ththe16_0166

2. biotin:CoA ligase (AMP-forming), EC 6.2.1.11, 6.3.4.10, 6.3.4.11, 6.3.4.15, 6.3.4.9
   H(+) + ATP + biotin <=> diphosphate(3-) + biotinyl-5'-AMP  (intracellular)
   Genes: Ththe16_0166

3. 3-hydroxyglutaryl-[acp]-methyl-ester:NADP+ oxidoreductase, EC 1.1.1.100
   H(+) + NADPH + 3-Ketoglutaryl-[acp] methyl ester <=> NADP(+) + 3-Hydroxyglutaryl-[acp] methyl ester  (intracellular)
   Genes: Ththe16_0414 or Ththe16_0757

4. 3-hydroxyglutaryl-[acp]-methyl-ester hydro-lyase, EC 4.2.1.59
   H2O + Enoylglutaryl-[acp] methyl ester <=> 3-Hydroxyglutaryl-[acp] methyl ester  (intracellular)
   Genes: Ththe16_1832

5. glutaryl-[acp]-methyl-ester:NADP+ oxidoreductase, EC 1.3.1.10
   H(+) + NADPH + Enoylglutaryl-[acp] methyl ester <=> NADP(+) + Glutaryl-[acp] methyl ester  (intracellular)
   Genes: Ththe16_0075

6. glutaryl-[acp]-methyl-ester:malonyl-[acyl-carrier protein] C-acyltransferase (decarboxylating), EC 2.3.1.179, 2.3.1.41
   CO(2) + holo-[acyl-carrier protein] + 3-Ketopimeloyl-[acp] methyl ester <=> carboxyacetyl-[acyl-carrier protein] + Glutaryl-[acp] methyl ester  (intracellular)
   Genes: Ththe16_0412

7. malonyl-[acyl-carrier protein]-methyl-ester:malonyl-[acyl-carrier protein] C-acyltransferase, EC 2.3.1.179, 2.3.1.41
   CO(2) + holo-[acyl-carrier protein] + 3-Ketoglutaryl-[acp] methyl ester <=> carboxyacetyl-[acyl-carrier protein] + Malonyl-[acp] methyl ester  (intracellular)
   Genes: Ththe16_0412

8. 3-hydroxypimeloyl-[acp]-methyl-ester:NADP+ oxidoreductase, EC 1.1.1.100
   H(+) + NADPH + 3-Ketopimeloyl-[acp] methyl ester <=> NADP(+) + 3-Hydroxypimeloyl-[acp] methyl ester  (intracellular)
   Genes: Ththe16_0414 or Ththe16_0757

9. 3-hydroxypimeloyl-[acp]-methyl-ester hydro-lyase, EC 4.2.1.59
   H2O + Enoylpimeloyl-[acp] methyl ester <=> 3-Hydroxypimeloyl-[acp] methyl ester  (intracellular)
   Genes: Ththe16_1832

10. pimelyl-[acyl-carrier protein]-methyl-ester:NADP+ oxidoreductase, EC 1.3.1.10
   H(+) + NADPH + Enoylpimeloyl-[acp] methyl ester <=> Pimelyl-[acyl-carrier protein] methyl ester + NADP(+)  (intracellular)
   Genes: Ththe16_0075

Subsystem: Biotin metabolism